# Cardiolipin Biosynthesis CL(i-12:0/13:0/i-14:0/i-21:0) (SMP0306233)

Organism: Mus musculus
Category: Metabolite Pathway / Metabolic

## Description
Cardiolipin (CL) is an important component of the inner mitochondrial membrane where it constitutes about 20% of the total lipid composition. It is essential for the optimal function of numerous enzymes that are involved in mitochondrial energy metabolism (Wikipedia). Cardiolipin biosynthesis occurs mainly in the mitochondria, but there also exists an alternative synthesis route for CDP-diacylglycerol that takes place in the endoplasmic reticulum. This second route may supplement this pathway. All membrane-localized enzymes are coloured dark green in the image. First, dihydroxyacetone phosphate (or glycerone phosphate) from glycolysis is used by the cytosolic enzyme glycerol-3-phosphate dehydrogenase [NAD(+)] to synthesize sn-glycerol 3-phosphate. Second, the mitochondrial outer membrane enzyme glycerol-3-phosphate acyltransferase esterifies an acyl-group to the sn-1 position of sn-glycerol 3-phosphate to form 1-acyl-sn-glycerol 3-phosphate (lysophosphatidic acid or LPA). Third, the enzyme 1-acyl-sn-glycerol-3-phosphate acyltransferase converts LPA into phosphatidic acid (PA or 1,2-diacyl-sn-glycerol 3-phosphate) by esterifying an acyl-group to the sn-2 position of the glycerol backbone. PA is then transferred to the inner mitochondrial membrane to continue cardiolipin synthesis. Fourth, magnesium-dependent phosphatidate cytidylyltransferase catalyzes the conversion of PA into CDP-diacylglycerol. Fifth, CDP-diacylglycerol--glycerol-3-phosphate 3-phosphatidyltransferase synthesizes phosphatidylglycerophosphate (PGP). Sixth, phosphatidylglycerophosphatase and protein-tyrosine phosphatase dephosphorylates PGP to form phosphatidylglycerol (PG). Last, cardiolipin synthase catalyzes the synthesis of cardiolipin by transferring a phosphatidyl group from a second CDP-diacylglycerol to PG. It requires a divalent metal cation cofactor.

## Proteins
Glycerol-3-phosphate dehydrogenase [NAD(+)], cytoplasmic (Gpd1, P13707); Glycerol-3-phosphate dehydrogenase [NAD(+)], cytoplasmic (Gpd1, Q5DTS5); 1-Acyl-sn-glycerol-3-phosphate acyltransferase epsilon (Agpat5, Q9D1E8); 1-acyl-sn-glycerol-3-phosphate acyltransferase epsilon (Agpat5, Q8CGN6); Phosphatidate cytidylyltransferase 2 (Cds2, Q99L43); Phosphatidate cytidylyltransferase 2 (Cds2, Q6NSU1); CDP-diacylglycerol--glycerol-3-phosphate 3-phosphatidyltransferase, mitochondrial (Pgs1, Q8BHF7); CDP-diacylglycerol--glycerol-3-phosphate 3-phosphatidyltransferase, mitochondrial (Pgs1, Q8R4R7); Phosphatidylglycerophosphatase and protein-tyrosine phosphatase 1 (Ptpmt1, Q66GT5); Phosphatidylglycerophosphatase and protein-tyrosine phosphatase 1 (Ptpmt1, Q9D622); Glycerol-3-phosphate acyltransferase; Cardiolipin synthase

## Genes in the diagram
Gpam, Crls1

## Metabolites
CDP-DG(i-14:0/i-21:0); Coenzyme A; Cytidine monophosphate; Cytidine triphosphate; Dihydroxyacetone phosphate; Glycerol 3-phosphate; Hydrogen Ion; Isododecanoyl-CoA; LysoPA(i-12:0/0:0); NAD; NADH; PG(16:0/16:0); Phosphate; Pyrophosphate; Tridecanoyl-CoA; Water

## Reactions among these elements
1. Dihydroxyacetone phosphate + NADH => Glycerol 3-phosphate + NAD; catalysed by Glycerol-3-phosphate dehydrogenase [NAD(+)], cytoplasmic (Gpd1)
2. Isododecanoyl-CoA + Glycerol 3-phosphate => Coenzyme A + LysoPA(i-12:0/0:0); catalysed by Glycerol-3-phosphate acyltransferase

## References
PMID 3027100, PMID 3755721, PMID 3015943, PMID 1721057, PMID 16682971, PMID 16141072